One subsystem of Model Exported from COBRA Toolbox (emilpaulitz/PCM), a genome-scale metabolic model of an organism or community that the file does not name: 7 reactions and 7 genes.

reaction | equation | compartment | EC | gene rule | PMID
AICAR transformylase | 10-Formyltetrahydrofolate + 5-amino-1-(5-phospho-D-ribosyl)imidazole-4-carboxamide => 5,6,7,8-Tetrahydrofolate + 5-Formamidoimidazole-4-carboxamide ribotide | chloroplast | 2.1.2.3 | ATTsu_0_2G34180 | -
PRAM_GAR lygase | Adenosine 5-triphosphate + Glycine + 5-phospho-beta-D-ribosylaminium => Adenosine 5-diphosphate + Orthophosphate + H+, proton + 5-phosphoribosylglycineamide | chloroplast | 6.3.4.13 | ATTsu_0_1G18690 | -
MTHF_nfgar formyltransferase | 10-Formyltetrahydrofolate + 5-phosphoribosylglycineamide => H+, proton + 5,6,7,8-Tetrahydrofolate + 5-phosphoribosyl-formylglycinamide | chloroplast | 2.1.2.2 | ATTsu_0_1G37940 | -
FGAM_L-glutamate amido-ligase | H2O, water + Adenosine 5-triphosphate + Glutamine + 5-phosphoribosyl-formylglycinamide => Adenosine 5-diphosphate + Orthophosphate + Glutamate + H+, proton + 5-phosphoribosyl-N-formyl glycineamidine | chloroplast | 6.3.5.3 | ATTsu_0_1G66770 | -
2-Formamido-5-phospo-ribosyl acetamide cyclo-ligase | Adenosine 5-triphosphate + 5-phosphoribosyl-N-formyl glycineamidine => Adenosine 5-diphosphate + Orthophosphate + H+, proton + 5-Aminoimidazole ribonucleotide | chloroplast | 6.3.3.1 | ATTsu_0_3G50670 | -
PIMCAR carboxy-lyase | 5-Aminoimidazole ribonucleotide + CO2, carbon dioxide => H+, proton + 5-amino-1-(5-phosphonato-D-ribosyl)imidazolium-4-carboxylate | chloroplast | 4.1.1.21 | ATTsu_0_2G36790 | -
SAICAR synthetase | Adenosine 5-triphosphate + Aspartate + 5-amino-1-(5-phosphonato-D-ribosyl)imidazolium-4-carboxylate => Adenosine 5-diphosphate + Orthophosphate + 2 H+, proton + (2S)-2-[5-amino-1-(5-O-phosphonato-beta-D-ribosyl)imidazole-4-carboxamido]succinate | chloroplast | 6.3.2.6 | ATTsu_0_3G30460 | -

Subsystem: IMP synthesis